# Biosynthesis of secondary metabolites - Taurinivorans muris (part 1 of 2)
KEGG pathway tmur01110
Organism: Taurinivorans muris (Prokaryotes > Bacteria > Thermodesulfobacteriota > Taurinivorans)
Projected from a reference pathway through KEGG orthologs, so not all of it need apply to this organism.
Class: Pathway map

Valine/isoleucine biosynthesis, pyruvate => valine / 2-oxobutanoate => isoleucine (module M00019, complete in this genome):
(1) Pyruvate <=> (S)-2-Acetolactate. (S)-2-Acetolactate + CO2 <=> 2 Pyruvate (R00226, EC 2.2.1.6). Catalysed by acetolactate synthase I/II/III large subunit: ilvB (JBF11_02320); acetolactate synthase I/III small subunit: ilvN (JBF11_02325).
(2) (S)-2-Acetolactate <=> 3-Hydroxy-3-methyl-2-oxobutanoic acid (R05071, EC 1.1.1.86). Catalysed by ketol-acid reductoisomerase: ilvC (JBF11_01050).
(3) 3-Hydroxy-3-methyl-2-oxobutanoic acid <=> (R)-2,3-Dihydroxy-3-methylbutanoate. (R)-2,3-Dihydroxy-3-methylbutanoate + NADP+ <=> 3-Hydroxy-3-methyl-2-oxobutanoic acid + NADPH + H+ (R04440, EC 1.1.1.86). Catalysed by ketol-acid reductoisomerase: ilvC.
- Alternative to steps 2-3: (S)-2-Acetolactate => (R)-2,3-Dihydroxy-3-methylbutanoate. (R)-2,3-Dihydroxy-3-methylbutanoate + NADP+ <=> (S)-2-Acetolactate + NADPH + H+ (R04439, EC 1.1.1.86). Catalysed by ketol-acid reductoisomerase: ilvC.
(4) (R)-2,3-Dihydroxy-3-methylbutanoate <=> 3-Methyl-2-oxobutanoic acid. (R)-2,3-Dihydroxy-3-methylbutanoate <=> 3-Methyl-2-oxobutanoic acid + H2O (R04441, EC 4.2.1.9). Catalysed by dihydroxy-acid dehydratase: ilvD (JBF11_01935).
(5) 3-Methyl-2-oxobutanoic acid <=> L-Valine. L-Valine + 2-Oxoglutarate <=> 3-Methyl-2-oxobutanoic acid + L-Glutamate (R01214, EC 2.6.1.42). Catalysed by branched-chain amino acid aminotransferase: JBF11_06145, JBF11_06630.
(6) New starting compound: 2-Oxobutanoate <=> (S)-2-Aceto-2-hydroxybutanoate. Pyruvate + 2-Oxobutanoate <=> (S)-2-Aceto-2-hydroxybutanoate + CO2 (R08648, EC 2.2.1.6). Catalysed by acetolactate synthase I/II/III large subunit: ilvB; acetolactate synthase I/III small subunit: ilvN.
(7) (S)-2-Aceto-2-hydroxybutanoate <=> (R)-3-Hydroxy-3-methyl-2-oxopentanoate (R05069, EC 1.1.1.86). Catalysed by ketol-acid reductoisomerase: ilvC.
(8) (R)-3-Hydroxy-3-methyl-2-oxopentanoate <=> (R)-2,3-Dihydroxy-3-methylpentanoate. (R)-2,3-Dihydroxy-3-methylpentanoate + NADP+ <=> (R)-3-Hydroxy-3-methyl-2-oxopentanoate + NADPH + H+ (R05068, EC 1.1.1.86). Catalysed by ketol-acid reductoisomerase: ilvC.
(9) (R)-2,3-Dihydroxy-3-methylpentanoate <=> (S)-3-Methyl-2-oxopentanoic acid. (R)-2,3-Dihydroxy-3-methylpentanoate <=> (S)-3-Methyl-2-oxopentanoic acid + H2O (R05070, EC 4.2.1.9). Catalysed by dihydroxy-acid dehydratase: ilvD.
(10) (S)-3-Methyl-2-oxopentanoic acid <=> L-Isoleucine. L-Isoleucine + 2-Oxoglutarate <=> (S)-3-Methyl-2-oxopentanoic acid + L-Glutamate (R02199, EC 2.6.1.42). Catalysed by branched-chain amino acid aminotransferase: JBF11_06145, JBF11_06630.

C5 isoprenoid biosynthesis, non-mevalonate pathway (module M00096, complete in this genome):
(1) D-Glyceraldehyde 3-phosphate + Pyruvate <=> 1-Deoxy-D-xylulose 5-phosphate. Pyruvate + D-Glyceraldehyde 3-phosphate <=> 1-Deoxy-D-xylulose 5-phosphate + CO2 (R05636, EC 2.2.1.7). Catalysed by 1-deoxy-D-xylulose-5-phosphate synthase: JBF11_06520.
(2) 1-Deoxy-D-xylulose 5-phosphate <=> 2-C-Methyl-D-erythritol 4-phosphate. 2-C-Methyl-D-erythritol 4-phosphate + NADP+ <=> 1-Deoxy-D-xylulose 5-phosphate + NADPH + H+ (R05688, EC 1.1.1.267). Catalysed by 1-deoxy-D-xylulose-5-phosphate reductoisomerase: JBF11_05265.
(3) 2-C-Methyl-D-erythritol 4-phosphate <=> 4-(Cytidine 5'-diphospho)-2-C-methyl-D-erythritol. 2-C-Methyl-D-erythritol 4-phosphate + CTP <=> 4-(Cytidine 5'-diphospho)-2-C-methyl-D-erythritol + Diphosphate (R05633, EC 2.7.7.60). Catalysed by 2-C-methyl-D-erythritol 4-phosphate cytidylyltransferase / 2-C-methyl-D-erythritol 2,4-cyclodiphosphate synthase: ispD (JBF11_01850).
(4) 4-(Cytidine 5'-diphospho)-2-C-methyl-D-erythritol <=> 2-Phospho-4-(cytidine 5'-diphospho)-2-C-methyl-D-erythritol. 4-(Cytidine 5'-diphospho)-2-C-methyl-D-erythritol + ATP <=> 2-Phospho-4-(cytidine 5'-diphospho)-2-C-methyl-D-erythritol + ADP (R05634, EC 2.7.1.148). Catalysed by 4-diphosphocytidyl-2-C-methyl-D-erythritol kinase: ispE (JBF11_06375).
(5) 2-Phospho-4-(cytidine 5'-diphospho)-2-C-methyl-D-erythritol <=> 2-C-Methyl-D-erythritol 2,4-cyclodiphosphate. 2-Phospho-4-(cytidine 5'-diphospho)-2-C-methyl-D-erythritol <=> 2-C-Methyl-D-erythritol 2,4-cyclodiphosphate + CMP (R05637, EC 4.6.1.12). Catalysed by 2-C-methyl-D-erythritol 4-phosphate cytidylyltransferase / 2-C-methyl-D-erythritol 2,4-cyclodiphosphate synthase: ispD.
(6) 2-C-Methyl-D-erythritol 2,4-cyclodiphosphate <=> 1-Hydroxy-2-methyl-2-butenyl 4-diphosphate. 2-C-Methyl-D-erythritol 2,4-cyclodiphosphate + 2 Reduced ferredoxin <=> 1-Hydroxy-2-methyl-2-butenyl 4-diphosphate + H2O + 2 Oxidized ferredoxin (R08689, EC 1.17.7.1). Catalysed by (E)-4-hydroxy-3-methylbut-2-enyl-diphosphate synthase: ispG (JBF11_02090). Alternatively: 1-Hydroxy-2-methyl-2-butenyl 4-diphosphate + H2O + Oxidized flavodoxin <=> 2-C-Methyl-D-erythritol 2,4-cyclodiphosphate + Reduced flavodoxin (R10859, EC 1.17.7.3). Catalysed by (E)-4-hydroxy-3-methylbut-2-enyl-diphosphate synthase: ispG.
(7) 1-Hydroxy-2-methyl-2-butenyl 4-diphosphate <=> Isopentenyl diphosphate. 1-Hydroxy-2-methyl-2-butenyl 4-diphosphate + 2 Reduced ferredoxin + 2 H+ <=> Isopentenyl diphosphate + 2 Oxidized ferredoxin + H2O (R05884, EC 1.17.7.4). Catalysed by 4-hydroxy-3-methylbut-2-en-1-yl diphosphate reductase: ispH (JBF11_06165).
(8) Isopentenyl diphosphate <=> Dimethylallyl diphosphate (R01123, EC 5.3.3.2). Catalysed by isopentenyl-diphosphate Delta-isomerase: JBF11_02600.

Lysine biosynthesis, DAP aminotransferase pathway, aspartate => lysine (module M00527, complete in this genome):
(1) L-Aspartate <=> 4-Phospho-L-aspartate. ATP + L-Aspartate <=> ADP + 4-Phospho-L-aspartate (R00480, EC 2.7.2.4). Catalysed by aspartate kinase: JBF11_07860.
(2) 4-Phospho-L-aspartate <=> L-Aspartate 4-semialdehyde. L-Aspartate 4-semialdehyde + Orthophosphate + NADP+ <=> 4-Phospho-L-aspartate + NADPH + H+ (R02291, EC 1.2.1.11). Catalysed by aspartate-semialdehyde dehydrogenase: JBF11_06340.
(3) L-Aspartate 4-semialdehyde <=> (2S,4S)-4-Hydroxy-2,3,4,5-tetrahydrodipicolinate. L-Aspartate 4-semialdehyde + Pyruvate <=> (2S,4S)-4-Hydroxy-2,3,4,5-tetrahydrodipicolinate + H2O (R10147, EC 4.3.3.7). Catalysed by 4-hydroxy-tetrahydrodipicolinate synthase: JBF11_08100.
(4) (2S,4S)-4-Hydroxy-2,3,4,5-tetrahydrodipicolinate <=> 2,3,4,5-Tetrahydrodipicolinate. 2,3,4,5-Tetrahydrodipicolinate + NAD+ + H2O <=> (2S,4S)-4-Hydroxy-2,3,4,5-tetrahydrodipicolinate + NADH + H+ (R04198, EC 1.17.1.8). Catalysed by 4-hydroxy-tetrahydrodipicolinate reductase: JBF11_00025. Alternatively: 2,3,4,5-Tetrahydrodipicolinate + NADP+ + H2O <=> (2S,4S)-4-Hydroxy-2,3,4,5-tetrahydrodipicolinate + NADPH + H+ (R04199, EC 1.17.1.8). Catalysed by 4-hydroxy-tetrahydrodipicolinate reductase: JBF11_00025.
(5) 2,3,4,5-Tetrahydrodipicolinate <=> LL-2,6-Diaminoheptanedioate. LL-2,6-Diaminoheptanedioate + 2-Oxoglutarate <=> 2,3,4,5-Tetrahydrodipicolinate + L-Glutamate + H2O (R07613, EC 2.6.1.83). Catalysed by LL-diaminopimelate aminotransferase: JBF11_06650.
(6) LL-2,6-Diaminoheptanedioate <=> meso-2,6-Diaminoheptanedioate (R02735, EC 5.1.1.7). Catalysed by diaminopimelate epimerase: JBF11_06140.
(7) meso-2,6-Diaminoheptanedioate <=> L-Lysine. meso-2,6-Diaminoheptanedioate <=> L-Lysine + CO2 (R00451, EC 4.1.1.20). Catalysed by diaminopimelate decarboxylase: lysA (JBF11_01055).

Leucine biosynthesis, 2-oxoisovalerate => 2-oxoisocaproate (module M00432, complete in this genome):
(1) 3-Methyl-2-oxobutanoic acid + Acetyl-CoA <=> alpha-Isopropylmalate. alpha-Isopropylmalate + CoA <=> Acetyl-CoA + 3-Methyl-2-oxobutanoic acid + H2O (R01213, EC 2.3.3.13). Catalysed by 2-isopropylmalate synthase: JBF11_07340, JBF11_07865.
(2) alpha-Isopropylmalate <=> (2R,3S)-3-Isopropylmalate. alpha-Isopropylmalate <=> 2-Isopropylmaleate + H2O (R03968, EC 4.2.1.33). Catalysed by 3-isopropylmalate/(R)-2-methylmalate dehydratase large subunit: leuC (JBF11_07345); 3-isopropylmalate/(R)-2-methylmalate dehydratase small subunit: JBF11_07350. Then: (2R,3S)-3-Isopropylmalate <=> 2-Isopropylmaleate + H2O (R04001, EC 4.2.1.33). Catalysed by 3-isopropylmalate/(R)-2-methylmalate dehydratase large subunit: leuC; 3-isopropylmalate/(R)-2-methylmalate dehydratase small subunit: JBF11_07350.
(3) (2R,3S)-3-Isopropylmalate => 4-Methyl-2-oxopentanoate. (2R,3S)-3-Isopropylmalate + NAD+ <=> (2S)-2-Isopropyl-3-oxosuccinate + NADH + H+ (R04426, EC 1.1.1.85). Catalysed by 3-isopropylmalate dehydrogenase: leuB (JBF11_07685). Then: 4-Methyl-2-oxopentanoate + CO2 <=> (2S)-2-Isopropyl-3-oxosuccinate (R01652). Non-enzymatic.

dTDP-L-Rha biosynthesis, Glc-1P => dTDP-L-Rha (module M00793, complete in this genome):
(1) D-Glucose 1-phosphate <=> dTDP-glucose. dTTP + D-Glucose 1-phosphate <=> Diphosphate + dTDP-glucose (R02328, EC 2.7.7.24). Catalysed by glucose-1-phosphate thymidylyltransferase: rfbA (JBF11_09210).
(2) dTDP-glucose <=> dTDP-4-oxo-6-deoxy-D-glucose. dTDP-glucose <=> dTDP-4-oxo-6-deoxy-D-glucose + H2O (R06513, EC 4.2.1.46). Catalysed by dTDP-glucose 4,6-dehydratase: rfbB (JBF11_09205).
(3) dTDP-4-oxo-6-deoxy-D-glucose <=> dTDP-4-dehydro-beta-L-rhamnose (R06514, EC 5.1.3.13). Catalysed by dTDP-4-dehydrorhamnose 3,5-epimerase: JBF11_02230, rfbC (JBF11_09215).
(4) dTDP-4-dehydro-beta-L-rhamnose <=> dTDP-L-rhamnose. dTDP-L-rhamnose + NADP+ <=> dTDP-4-dehydro-beta-L-rhamnose + NADPH + H+ (R02777, EC 1.1.1.133). Catalysed by dTDP-4-dehydrorhamnose reductase: rfbD (JBF11_00405).

C10-C20 isoprenoid biosynthesis, bacteria (module M00364, complete in this genome):
(1) Dimethylallyl diphosphate + Isopentenyl diphosphate <=> Geranyl diphosphate. Dimethylallyl diphosphate + Isopentenyl diphosphate <=> Diphosphate + Geranyl diphosphate (R01658, EC 2.5.1.1). Catalysed by geranylgeranyl diphosphate synthase, type II: JBF11_06515.
(2) Geranyl diphosphate + Isopentenyl diphosphate <=> trans,trans-Farnesyl diphosphate. Geranyl diphosphate + Isopentenyl diphosphate <=> Diphosphate + trans,trans-Farnesyl diphosphate (R02003, EC 2.5.1.10). Catalysed by geranylgeranyl diphosphate synthase, type II: JBF11_06515.
(3) trans,trans-Farnesyl diphosphate + Isopentenyl diphosphate <=> Geranylgeranyl diphosphate. trans,trans-Farnesyl diphosphate + Isopentenyl diphosphate <=> Diphosphate + Geranylgeranyl diphosphate (R02061, EC 2.5.1.29). Catalysed by geranylgeranyl diphosphate synthase, type II: JBF11_06515.

Heme biosynthesis, archaea, siroheme => heme (module M00847, complete in this genome):
(1) Siroheme <=> 12,18-Didecarboxysiroheme. Siroheme <=> 12,18-Didecarboxysiroheme + 2 CO2 (R12000, EC 4.1.1.111). Catalysed by siroheme decarboxylase: JBF11_02980, JBF11_09455.
(2) 12,18-Didecarboxysiroheme <=> Fe-coproporphyrin III (R12001). Catalysed by Fe-coproporphyrin III synthase: ahbC (JBF11_04245).
(3) Fe-coproporphyrin III <=> Heme. Fe-coproporphyrin III + 2 S-Adenosyl-L-methionine <=> Heme + 2 CO2 + 2 5'-Deoxyadenosine + 2 L-Methionine (R12002, EC 1.3.98.6). Catalysed by AdoMet-dependent heme synthase: ahbD (JBF11_00985).

Cysteine biosynthesis, serine => cysteine (module M00021, complete in this genome):
(1) L-Serine <=> O-Acetyl-L-serine. L-Serine + Acetyl-CoA <=> O-Acetyl-L-serine + CoA (R00586, EC 2.3.1.30). Catalysed by serine O-acetyltransferase: JBF11_09680.
(2) O-Acetyl-L-serine + Hydrogen sulfide <=> L-Cysteine. O-Acetyl-L-serine + Hydrogen sulfide <=> L-Cysteine + Acetate (R00897, EC 2.5.1.47). Catalysed by cysteine synthase: JBF11_06220.

Riboflavin biosynthesis, plants and bacteria, GTP => riboflavin/FMN/FAD (module M00125, partly present):
(1) GTP <=> 2,5-Diamino-6-(5-phospho-D-ribosylamino)pyrimidin-4(3H)-one. GTP + 4 H2O <=> Formate + 2,5-Diamino-6-(5-phospho-D-ribosylamino)pyrimidin-4(3H)-one + 2 Orthophosphate (R00425, EC 3.5.4.25). Catalysed by 3,4-dihydroxy 2-butanone 4-phosphate synthase / GTP cyclohydrolase II: JBF11_02480.
(2) 2,5-Diamino-6-(5-phospho-D-ribosylamino)pyrimidin-4(3H)-one <=> 5-Amino-6-(5'-phosphoribosylamino)uracil. 2,5-Diamino-6-(5-phospho-D-ribosylamino)pyrimidin-4(3H)-one + H2O <=> 5-Amino-6-(5'-phosphoribosylamino)uracil + Ammonia (R03459, EC 3.5.4.26). Catalysed by diaminohydroxyphosphoribosylaminopyrimidine deaminase / 5-amino-6-(5-phosphoribosylamino)uracil reductase: ribD (JBF11_02470).
(3) 5-Amino-6-(5'-phosphoribosylamino)uracil <=> 5-Amino-6-(5'-phospho-D-ribitylamino)uracil. 5-Amino-6-(5'-phospho-D-ribitylamino)uracil + NADP+ <=> 5-Amino-6-(5'-phosphoribosylamino)uracil + NADPH + H+ (R03458, EC 1.1.1.193). Catalysed by diaminohydroxyphosphoribosylaminopyrimidine deaminase / 5-amino-6-(5-phosphoribosylamino)uracil reductase: ribD.
(4) 5-Amino-6-(5'-phospho-D-ribitylamino)uracil <=> 5-Amino-6-(1-D-ribitylamino)uracil. Reaction R07280. No gene is listed for this step.
(5) New starting compound: D-Ribulose 5-phosphate <=> L-3,4-Dihydroxybutan-2-one 4-phosphate. D-Ribulose 5-phosphate <=> L-3,4-Dihydroxybutan-2-one 4-phosphate + Formate (R07281, EC 4.1.99.12). Catalysed by 3,4-dihydroxy 2-butanone 4-phosphate synthase / GTP cyclohydrolase II: JBF11_02480.
(6) 5-Amino-6-(1-D-ribitylamino)uracil + L-3,4-Dihydroxybutan-2-one 4-phosphate <=> 6,7-Dimethyl-8-(D-ribityl)lumazine. 5-Amino-6-(1-D-ribitylamino)uracil + L-3,4-Dihydroxybutan-2-one 4-phosphate <=> 6,7-Dimethyl-8-(D-ribityl)lumazine + 2 H2O + Orthophosphate (R04457, EC 2.5.1.78). Catalysed by 6,7-dimethyl-8-ribityllumazine synthase: ribE (JBF11_02485).
(7) 6,7-Dimethyl-8-(D-ribityl)lumazine <=> Riboflavin. 2 6,7-Dimethyl-8-(D-ribityl)lumazine <=> Riboflavin + 5-Amino-6-(1-D-ribitylamino)uracil (R00066, EC 2.5.1.9). Catalysed by riboflavin synthase: JBF11_02475.
(8) Riboflavin <=> FMN. ATP + Riboflavin <=> ADP + FMN (R00549, EC 2.7.1.26). Catalysed by riboflavin kinase / FMN adenylyltransferase: JBF11_09570.
(9) FMN <=> FAD. ATP + FMN <=> Diphosphate + FAD (R00161, EC 2.7.7.2). Catalysed by riboflavin kinase / FMN adenylyltransferase: JBF11_09570.

Histidine biosynthesis, PRPP => histidine (module M00026, partly present):
(1) 5-Phospho-alpha-D-ribose 1-diphosphate <=> 1-(5-Phospho-D-ribosyl)-ATP. 1-(5-Phospho-D-ribosyl)-ATP + Diphosphate <=> ATP + 5-Phospho-alpha-D-ribose 1-diphosphate (R01071, EC 2.4.2.17). Catalysed by ATP phosphoribosyltransferase: JBF11_04500.
(2) 1-(5-Phospho-D-ribosyl)-ATP <=> Phosphoribosyl-AMP. Reaction R04035. No gene is listed for this step.
(3) Phosphoribosyl-AMP <=> 5-(5-Phospho-D-ribosylaminoformimino)-1-(5-phosphoribosyl)-imidazole-4-carboxamide. Phosphoribosyl-AMP + H2O <=> 5-(5-Phospho-D-ribosylaminoformimino)-1-(5-phosphoribosyl)-imidazole-4-carboxamide (R04037, EC 3.5.4.19). Catalysed by phosphoribosyl-AMP cyclohydrolase: hisI (JBF11_04495).
(4) 5-(5-Phospho-D-ribosylaminoformimino)-1-(5-phosphoribosyl)-imidazole-4-carboxamide <=> N-(5'-Phospho-D-1'-ribulosylformimino)-5-amino-1-(5''-phospho-D-ribosyl)-4-imidazolecarboxamide (R04640, EC 5.3.1.16). Catalysed by phosphoribosylformimino-5-aminoimidazole carboxamide ribotide isomerase: hisA (JBF11_09730).
(5) N-(5'-Phospho-D-1'-ribulosylformimino)-5-amino-1-(5''-phospho-D-ribosyl)-4-imidazolecarboxamide <=> D-erythro-1-(Imidazol-4-yl)glycerol 3-phosphate. N-(5'-Phospho-D-1'-ribulosylformimino)-5-amino-1-(5''-phospho-D-ribosyl)-4-imidazolecarboxamide + L-Glutamine <=> D-erythro-1-(Imidazol-4-yl)glycerol 3-phosphate + 1-(5'-Phosphoribosyl)-5-amino-4-imidazolecarboxamide + L-Glutamate (R04558, EC 4.3.2.10). Catalysed by imidazole glycerol-phosphate synthase subunit HisF: hisF (JBF11_02105); imidazole glycerol-phosphate synthase subunit HisH: hisH (JBF11_02110).
(6) D-erythro-1-(Imidazol-4-yl)glycerol 3-phosphate <=> 3-(Imidazol-4-yl)-2-oxopropyl phosphate. D-erythro-1-(Imidazol-4-yl)glycerol 3-phosphate <=> 3-(Imidazol-4-yl)-2-oxopropyl phosphate + H2O (R03457, EC 4.2.1.19). Catalysed by imidazoleglycerol-phosphate dehydratase: hisB (JBF11_09740).
(7) 3-(Imidazol-4-yl)-2-oxopropyl phosphate <=> L-Histidinol phosphate. Reaction R03243. No gene is listed for this step.
(8) L-Histidinol phosphate <=> L-Histidinol. L-Histidinol phosphate + H2O <=> L-Histidinol + Orthophosphate (R03013, EC 3.1.3.15). Catalysed by histidinol-phosphatase (PHP family): JBF11_04565, JBF11_04975.
(9) L-Histidinol <=> L-Histidinal. L-Histidinol + NAD+ <=> L-Histidinal + NADH + H+ (R03012, EC 1.1.1.23). Catalysed by histidinol dehydrogenase: hisD (JBF11_01095).
(10) L-Histidinal <=> L-Histidine. L-Histidinal + H2O + NAD+ <=> L-Histidine + NADH + H+ (R01163, EC 1.1.1.23). Catalysed by histidinol dehydrogenase: hisD.

Siroheme biosynthesis, glutamyl-tRNA => siroheme (module M00846, partly present):
(1) L-Glutamyl-tRNA(Glu) <=> (S)-4-Amino-5-oxopentanoate. L-Glutamyl-tRNA(Glu) + NADPH + H+ <=> (S)-4-Amino-5-oxopentanoate + tRNA(Glu) + NADP+ (R04109, EC 1.2.1.70). Catalysed by glutamyl-tRNA reductase: JBF11_03265.
(2) (S)-4-Amino-5-oxopentanoate <=> 5-Aminolevulinate. 5-Aminolevulinate <=> (S)-4-Amino-5-oxopentanoate (R02272, EC 5.4.3.8). Catalysed by glutamate-1-semialdehyde 2,1-aminomutase: hemL (JBF11_09460).
(3) 5-Aminolevulinate <=> Porphobilinogen. 2 5-Aminolevulinate <=> Porphobilinogen + 2 H2O (R00036, EC 4.2.1.24). Catalysed by porphobilinogen synthase: hemB (JBF11_00990).
(4) Porphobilinogen <=> Hydroxymethylbilane. 4 Porphobilinogen + H2O <=> Hydroxymethylbilane + 4 Ammonia (R00084, EC 2.5.1.61). Catalysed by hydroxymethylbilane synthase: hemC (JBF11_02195).
(5) Hydroxymethylbilane <=> Uroporphyrinogen III. Hydroxymethylbilane <=> Uroporphyrinogen III + H2O (R03165, EC 4.2.1.75). Catalysed by uroporphyrinogen III methyltransferase / synthase: cobA (JBF11_00385).
(6) Uroporphyrinogen III <=> Precorrin 2. 2 S-Adenosyl-L-methionine + Uroporphyrinogen III <=> 2 S-Adenosyl-L-homocysteine + Precorrin 2 (R03194, EC 2.1.1.107). Catalysed by uroporphyrinogen III methyltransferase / synthase: cobA.
(7) Precorrin 2 <=> Sirohydrochlorin. Precorrin 2 + NAD+ <=> Sirohydrochlorin + NADH + H+ (R03947, EC 1.3.1.76). Catalysed by precorrin-2 dehydrogenase: JBF11_03275.
(8) Sirohydrochlorin <=> Siroheme. Reaction R02864. No gene is listed for this step.

Threonine biosynthesis, aspartate => homoserine => threonine (module M00018, partly present):
(1) L-Aspartate <=> 4-Phospho-L-aspartate. Reaction R00480 (JBF11_07860), as in step 1 of module M00527.
(2) 4-Phospho-L-aspartate <=> L-Aspartate 4-semialdehyde. Reaction R02291 (JBF11_06340), as in step 2 of module M00527.
(3) L-Aspartate 4-semialdehyde <=> L-Homoserine. L-Homoserine + NAD+ <=> L-Aspartate 4-semialdehyde + NADH + H+ (R01773, EC 1.1.1.3). Catalysed by homoserine dehydrogenase: JBF11_02425. Alternatively: L-Homoserine + NADP+ <=> L-Aspartate 4-semialdehyde + NADPH + H+ (R01775, EC 1.1.1.3). Catalysed by homoserine dehydrogenase: JBF11_02425.
(4) L-Homoserine <=> O-Phospho-L-homoserine. Reaction R01771. No gene is listed for this step.
(5) O-Phospho-L-homoserine <=> L-Threonine. O-Phospho-L-homoserine + H2O <=> L-Threonine + Orthophosphate (R01466, EC 4.2.3.1). Catalysed by threonine synthase: thrC (JBF11_07990).

Ornithine-ammonia cycle (module M00978, partly present):
(1) Ammonia <=> L-Glutamine. ATP + L-Glutamate + Ammonia <=> ADP + Orthophosphate + L-Glutamine (R00253, EC 6.3.1.2). Catalysed by glutamine synthetase: JBF11_01520, JBF11_08845.
(2) L-Glutamine <=> Carbamoyl phosphate. 2 ATP + L-Glutamine + HCO3- + H2O <=> 2 ADP + Orthophosphate + L-Glutamate + Carbamoyl phosphate (R00575, EC 6.3.5.5). Catalysed by carbamoyl-phosphate synthase large subunit: carB (JBF11_06130); carbamoyl-phosphate synthase small subunit: carA (JBF11_06135).
(3) Carbamoyl phosphate <=> L-Citrulline. Carbamoyl phosphate + L-Ornithine <=> Orthophosphate + L-Citrulline (R01398, EC 2.1.3.3). Catalysed by ornithine carbamoyltransferase: argF (JBF11_04940).
(4) L-Citrulline <=> N-(L-Arginino)succinate. ATP + L-Citrulline + L-Aspartate <=> AMP + Diphosphate + N-(L-Arginino)succinate (R01954, EC 6.3.4.5). Catalysed by argininosuccinate synthase: JBF11_02355.
(5) N-(L-Arginino)succinate <=> L-Arginine. N-(L-Arginino)succinate <=> Fumarate + L-Arginine (R01086, EC 4.3.2.1). Catalysed by argininosuccinate lyase: argH (JBF11_02360).
(6) L-Arginine <=> CO2 + Ammonia. Reaction R13308. No gene is listed for this step.

Shikimate pathway, phosphoenolpyruvate + erythrose-4P => chorismate (module M00022, partly present):
(1) Phosphoenolpyruvate + D-Erythrose 4-phosphate <=> 2-Dehydro-3-deoxy-D-arabino-heptonate 7-phosphate. Reaction R01826. No gene is listed for this step.
(2) 2-Dehydro-3-deoxy-D-arabino-heptonate 7-phosphate <=> 3-Dehydroquinate. Reaction R03083. No gene is listed for this step.
(3) 3-Dehydroquinate <=> 3-Dehydroshikimate. 3-Dehydroquinate <=> 3-Dehydroshikimate + H2O (R03084, EC 4.2.1.10). Catalysed by 3-dehydroquinate dehydratase I: aroD (JBF11_02810); 3-dehydroquinate dehydratase II: JBF11_07645.
(4) 3-Dehydroshikimate <=> Shikimate. Reaction R02413. No gene is listed for this step.
(5) Shikimate <=> Shikimate 3-phosphate. ATP + Shikimate <=> ADP + Shikimate 3-phosphate (R02412, EC 2.7.1.71). Catalysed by shikimate kinase: JBF11_00210, JBF11_04045.
(6) Shikimate 3-phosphate <=> 5-O-(1-Carboxyvinyl)-3-phosphoshikimate. Phosphoenolpyruvate + Shikimate 3-phosphate <=> Orthophosphate + 5-O-(1-Carboxyvinyl)-3-phosphoshikimate (R03460, EC 2.5.1.19). Catalysed by 3-phosphoshikimate 1-carboxyvinyltransferase: JBF11_01885.
(7) 5-O-(1-Carboxyvinyl)-3-phosphoshikimate <=> Chorismate. 5-O-(1-Carboxyvinyl)-3-phosphoshikimate <=> Chorismate + Orthophosphate (R01714, EC 4.2.3.5). Catalysed by chorismate synthase: aroC (JBF11_04040).

Pantothenate biosynthesis, valine/L-aspartate => pantothenate (module M00119, partly present):
(1) L-Valine <=> 3-Methyl-2-oxobutanoic acid. Reaction R01214 (JBF11_06145, JBF11_06630), as in step 5 of module M00019.
(2) 3-Methyl-2-oxobutanoic acid <=> 2-Dehydropantoate. 5,10-Methylenetetrahydrofolate + 3-Methyl-2-oxobutanoic acid + H2O <=> Tetrahydrofolate + 2-Dehydropantoate (R01226, EC 2.1.2.11). Catalysed by 3-methyl-2-oxobutanoate hydroxymethyltransferase: panB (JBF11_07275).
(3) 2-Dehydropantoate <=> (R)-Pantoate. Reaction R02472. No gene is listed for this step.
(4) New starting compound: L-Aspartate <=> beta-Alanine. Reaction R00489. No gene is listed for this step.
(5) (R)-Pantoate + beta-Alanine <=> Pantothenate. ATP + (R)-Pantoate + beta-Alanine <=> AMP + Diphosphate + Pantothenate (R02473, EC 6.3.2.1). Catalysed by pantoate--beta-alanine ligase: JBF11_07965.

Further reactions:
- L-Glutamate <=> L-Glutamyl-tRNA(Glu). tRNA(Glu) + L-Glutamate + ATP <=> L-Glutamyl-tRNA(Glu) + Diphosphate + AMP (R05578, EC 6.1.1.17). Catalysed by glutamyl-tRNA synthetase: JBF11_01070, gluQRS (JBF11_05690).
- 2-Phosphoglycolate <=> Glycolate. 2-Phosphoglycolate + H2O <=> Glycolate + Orthophosphate (R01334, EC 3.1.3.18). Catalysed by phosphoglycolate phosphatase: JBF11_00930.
- Glycolate + Oxygen <=> Glyoxylate + Hydrogen peroxide (R00475, EC 1.1.3.15). Catalysed by glycolate dehydrogenase FAD-linked subunit: JBF11_00860; glycolate dehydrogenase iron-sulfur subunit: JBF11_00865.
- Glycine <=> L-Serine. 5,10-Methylenetetrahydrofolate + Glycine + H2O <=> Tetrahydrofolate + L-Serine (R00945, EC 2.1.2.1). Catalysed by glycine hydroxymethyltransferase: JBF11_02815.
- Glycine <=> Ammonia. Glycine + Tetrahydrofolate + NAD+ <=> 5,10-Methylenetetrahydrofolate + Ammonia + CO2 + NADH + H+ (R01221, EC 1.4.1.27). Catalysed by glycine cleavage system P protein (glycine dehydrogenase) subunit 1: gcvPA (JBF11_01005); glycine cleavage system P protein (glycine dehydrogenase) subunit 2: gcvPB (JBF11_01000); dihydrolipoyl dehydrogenase: lpdA (JBF11_08105); glycine cleavage system T protein (aminomethyltransferase): gcvT (JBF11_01015); glycine cleavage system H protein: gcvH (JBF11_01010), gcvH (JBF11_08120).
- 1,4-Dihydroxy-2-naphthoate + all-trans-Polyprenyl diphosphate <=> Demethylmenaquinol. all-trans-Polyprenyl diphosphate + 1,4-Dihydroxy-2-naphthoate <=> Demethylmenaquinol + Diphosphate + CO2 (R10757, EC 2.5.1.74). Catalysed by 1,4-dihydroxy-2-naphthoate polyprenyltransferase: menA (JBF11_06735).
- Demethylmenaquinol <=> Menaquinol. Demethylmenaquinol + S-Adenosyl-L-methionine <=> Menaquinol + S-Adenosyl-L-homocysteine (R09736, EC 2.1.1.163). Catalysed by demethylmenaquinone methyltransferase / 2-methoxy-6-polyprenyl-1,4-benzoquinol methylase: ubiE (JBF11_00970).
- 2-Methoxy-6-all-trans-polyprenyl-1,4-benzoquinol <=> 5-Methoxy-2-methyl-3-(all-trans-polyprenyl)benzene-1,4-diol. S-Adenosyl-L-methionine + 2-Methoxy-6-all-trans-polyprenyl-1,4-benzoquinol <=> S-Adenosyl-L-homocysteine + 5-Methoxy-2-methyl-3-(all-trans-polyprenyl)benzene-1,4-diol (R09737, EC 2.1.1.201). Catalysed by demethylmenaquinone methyltransferase / 2-methoxy-6-polyprenyl-1,4-benzoquinol methylase: ubiE.
